Pathway: Microbial metabolism in diverse environments - Burkholderia cenocepacia DDS 22E-1 (part 2 of 4)
KEGG pathway bcen01120
Organism: Burkholderia cenocepacia DDS 22E-1 (Prokaryotes > Bacteria > Betaproteobacteria > Burkholderia)
Derived from the reference map by orthology, which does not show that the pathway is active here.

[Formaldehyde assimilation, serine pathway (module M00346, partly present)]
1) Glycine <=> L-Serine. 5,10-Methylenetetrahydrofolate + Glycine + H2O <=> Tetrahydrofolate + L-Serine (R00945, EC 2.1.2.1). Catalysed by glycine hydroxymethyltransferase: DM39_4973, glyA2 (DM39_5538), DM39_614, glyA2 (DM39_6810).
2) L-Serine <=> Hydroxypyruvate. Reaction R00588. No gene is listed for this step.
3) Hydroxypyruvate <=> D-Glycerate. D-Glycerate + NAD+ <=> Hydroxypyruvate + NADH + H+ (R01388, EC 1.1.1.81). Catalysed by glyoxylate/hydroxypyruvate/2-ketogluconate reductase: ghrB (DM39_1697), DM39_942; glyoxylate/hydroxypyruvate reductase: DM39_3054.
4) D-Glycerate <=> 2-Phospho-D-glycerate. D-Glycerate + ATP <=> 2-Phospho-D-glycerate + ADP (R08572, EC 2.7.1.165). Catalysed by glycerate 2-kinase: DM39_1896; glycerate 2-kinase: DM39_5586.
5) 2-Phospho-D-glycerate <=> Phosphoenolpyruvate. 2-Phospho-D-glycerate <=> Phosphoenolpyruvate + H2O (R00658, EC 4.2.1.11). Catalysed by enolase 1/2/3: eno (DM39_2180), eno (DM39_3921).
6) Phosphoenolpyruvate <=> Oxaloacetate. Reaction R00345 (DM39_2511), as in step 3 of module M00173.
7) Oxaloacetate <=> (S)-Malate. Reaction R00342 (mdh), as in step 8 of module M00982.
8) (S)-Malate <=> L-Malyl-CoA. Reaction R01256. No gene is listed for this step.
9) L-Malyl-CoA <=> Glyoxylate. Reaction R00473. No gene is listed for this step.
10) Glyoxylate <=> Glycine. Reaction R00588. No gene is listed for this step.

[Trans-cinnamate degradation, trans-cinnamate => acetyl-CoA (module M00545, partly present)]
1) trans-Cinnamate <=> cis-3-(3-Carboxyethenyl)-3,5-cyclohexadiene-1,2-diol. trans-Cinnamate + Oxygen + NADH + H+ <=> cis-3-(3-Carboxyethenyl)-3,5-cyclohexadiene-1,2-diol + NAD+ (R06783, EC 1.14.12.19). Catalysed by 3-phenylpropionate/trans-cinnamate dioxygenase ferredoxin reductase component: DM39_2770, DM39_4068, DM39_5968; 3-phenylpropionate/trans-cinnamate dioxygenase ferredoxin component: DM39_2771, DM39_5956.
2) cis-3-(3-Carboxyethenyl)-3,5-cyclohexadiene-1,2-diol <=> trans-2,3-Dihydroxycinnamate. Reaction R06785. No gene is listed for this step.
3) From the substrate of step 1: trans-Cinnamate => trans-3-Hydroxycinnamate. Reaction R06781. No gene is listed for this step.
4) trans-3-Hydroxycinnamate <=> trans-2,3-Dihydroxycinnamate. trans-3-Hydroxycinnamate + Oxygen + NADH + H+ <=> trans-2,3-Dihydroxycinnamate + H2O + NAD+ (R06787, EC 1.14.13.127). Catalysed by 3-(3-hydroxy-phenyl)propionate hydroxylase: DM39_4116, DM39_4971, DM39_628, DM39_6548, DM39_846.
5) trans-2,3-Dihydroxycinnamate <=> 2-Hydroxy-6-ketononatrienedioate. Reaction R06788. No gene is listed for this step.
6) 2-Hydroxy-6-ketononatrienedioate <=> 2-Hydroxy-2,4-pentadienoate. 2-Hydroxy-6-ketononatrienedioate + H2O <=> 2-Hydroxy-2,4-pentadienoate + Fumarate (R06789, EC 3.7.1.14). Catalysed by 2-hydroxy-6-oxonona-2,4-dienedioate hydrolase: DM39_2004, bphD (DM39_4969).
7) 2-Hydroxy-2,4-pentadienoate <=> 4-Hydroxy-2-oxopentanoate. Reaction R02601 (mhpD, dmpE), as in step 5 of module M00569.
8) 4-Hydroxy-2-oxopentanoate <=> Acetaldehyde. Reaction R00750 (dmpG), as in step 6 of module M00569.
9) Acetaldehyde <=> Acetyl-CoA. Reaction R00228 (DM39_1992, DM39_4967, DM39_3382, DM39_4833), as in step 7 of module M00569.

[Xylene degradation, xylene => methylbenzoate (module M00537, partly present)]
1) p-Xylene <=> 4-Methylbenzyl alcohol. Reaction R05288. No gene is listed for this step.
2) 4-Methylbenzyl alcohol <=> p-Tolualdehyde. 4-Methylbenzyl alcohol + NAD+ <=> p-Tolualdehyde + NADH + H+ (R05282, EC 1.1.1.90). Catalysed by aryl-alcohol dehydrogenase: xylB (DM39_5086).
3) p-Tolualdehyde <=> Toluate. p-Tolualdehyde + NADP+ + H2O <=> Toluate + NADPH + H+ (R05289, EC 1.2.1.28). Catalysed by benzaldehyde dehydrogenase (NAD): DM39_2666, xylC (DM39_5087).
4) New starting compound: o-Xylene <=> 2-Methylbenzyl alcohol. Reaction R05442. No gene is listed for this step.
5) 2-Methylbenzyl alcohol <=> 2-Methylbenzaldehyde. 2-Methylbenzyl alcohol + NAD+ <=> 2-Methylbenzaldehyde + NADH + H+ (R05348, EC 1.1.1.90). Catalysed by aryl-alcohol dehydrogenase: xylB.
6) 2-Methylbenzaldehyde <=> o-Toluate. 2-Methylbenzaldehyde + NADP+ + H2O <=> o-Toluate + NADPH + H+ (R05663, EC 1.2.1.28). Catalysed by benzaldehyde dehydrogenase (NAD): DM39_2666, xylC.
7) New starting compound: m-Xylene <=> 3-Methylbenzyl alcohol. Reaction R05443. No gene is listed for this step.
8) 3-Methylbenzyl alcohol <=> 3-Methylbenzaldehyde. 3-Methylbenzyl alcohol + NAD+ <=> 3-Methylbenzaldehyde + NADH + H+ (R05347, EC 1.1.1.90). Catalysed by aryl-alcohol dehydrogenase: xylB.
9) 3-Methylbenzaldehyde <=> m-Methylbenzoate. 3-Methylbenzaldehyde + NADP+ + H2O <=> m-Methylbenzoate + NADPH + H+ (R05664, EC 1.2.1.28). Catalysed by benzaldehyde dehydrogenase (NAD): DM39_2666, xylC.

[Ectoine biosynthesis, aspartate => ectoine (module M00033, partly present)]
1) L-Aspartate <=> 4-Phospho-L-aspartate. ATP + L-Aspartate <=> ADP + 4-Phospho-L-aspartate (R00480, EC 2.7.2.4). Catalysed by aspartate kinase: DM39_2150.
2) 4-Phospho-L-aspartate <=> L-Aspartate 4-semialdehyde. L-Aspartate 4-semialdehyde + Orthophosphate + NADP+ <=> 4-Phospho-L-aspartate + NADPH + H+ (R02291, EC 1.2.1.11). Catalysed by aspartate-semialdehyde dehydrogenase: asd (DM39_3966).
3) L-Aspartate 4-semialdehyde <=> L-2,4-Diaminobutanoate. Reaction R06977 (DM39_6667), as in step 3 of module M00919.
4) L-2,4-Diaminobutanoate <=> N(gamma)-Acetyldiaminobutyrate. Reaction R06978. No gene is listed for this step.
5) N(gamma)-Acetyldiaminobutyrate <=> Ectoine. N(gamma)-Acetyldiaminobutyrate <=> H2O + Ectoine (R06979, EC 4.2.1.108). Catalysed by L-ectoine synthase: ectC (DM39_6089).

[Benzoate degradation, cyclohexanecarboxylic acid =>pimeloyl-CoA (module M00540, partly present)]
1) Cyclohexane-1-carboxylate <=> Cyclohexane-1-carbonyl-CoA. Cyclohexane-1-carboxylate + CoA + ATP <=> Cyclohexane-1-carbonyl-CoA + AMP + Diphosphate (R05620, EC 6.2.1.-). Catalysed by cyclohexanecarboxylate-CoA ligase: aliA (DM39_6479).
2) Cyclohexane-1-carbonyl-CoA <=> Cyclohex-1-ene-1-carbonyl-CoA. Cyclohexane-1-carbonyl-CoA + Acceptor <=> Cyclohex-1-ene-1-carbonyl-CoA + Reduced acceptor (R05619, EC 1.3.-.-). Catalysed by cyclohexanecarboxyl-CoA dehydrogenase: aliB (DM39_6477).
3) Cyclohex-1-ene-1-carbonyl-CoA <=> 2-Hydroxycyclohexane-1-carbonyl-CoA. Reaction R05600. No gene is listed for this step.
4) 2-Hydroxycyclohexane-1-carbonyl-CoA <=> 2-Oxocyclohexane-1-carbonyl-CoA. 2-Hydroxycyclohexane-1-carbonyl-CoA + NAD+ <=> 2-Oxocyclohexane-1-carbonyl-CoA + NADH + H+ (R05582, EC 1.1.1.-). Catalysed by 2-hydroxycyclohexanecarboxyl-CoA dehydrogenase: badH (DM39_6475).
5) 2-Oxocyclohexane-1-carbonyl-CoA <=> Pimeloyl-CoA. 2-Oxocyclohexane-1-carbonyl-CoA + H2O <=> Pimeloyl-CoA (R05592, EC 3.1.2.-). Catalysed by 2-ketocyclohexanecarboxyl-CoA hydrolase: badI (DM39_6476).

[Toluene degradation, toluene => benzoate (module M00538, partly present)]
1) Toluene <=> Benzyl alcohol. Reaction R02550. No gene is listed for this step.
2) Benzyl alcohol <=> Benzaldehyde. Benzyl alcohol + NAD+ <=> Benzaldehyde + NADH + H+ (R01763, EC 1.1.1.90). Catalysed by aryl-alcohol dehydrogenase: xylB.
3) Benzaldehyde <=> Benzoate. Benzaldehyde + NAD+ + H2O <=> Benzoate + NADH + H+ (R01419, EC 1.2.1.28). Catalysed by benzaldehyde dehydrogenase (NAD): DM39_2666, xylC.

[Dimethylsulfoniopropionate (DMSP) degradation, demethylation pathway, DMSP => methanethiol (module M00990, partly present)]
1) S,S-Dimethyl-beta-propiothetin <=> 3-(Methylthio)propanoate. Reaction R10333. No gene is listed for this step.
2) 3-(Methylthio)propanoate <=> 3-(Methylthio)propanoyl-CoA. ATP + 3-(Methylthio)propanoate + CoA <=> AMP + Diphosphate + 3-(Methylthio)propanoyl-CoA (R10820, EC 6.2.1.44). Catalysed by 3-(methylthio)propionyl---CoA ligase: DM39_1227, DM39_1872, DM39_3581.
3) 3-(Methylthio)propanoyl-CoA <=> 3-(Methylthio)acryloyl-CoA. 3-(Methylthio)propanoyl-CoA + Acceptor <=> 3-(Methylthio)acryloyl-CoA + Reduced acceptor (R11130, EC 1.3.99.41). Catalysed by 3-(methylsulfanyl)propanoyl-CoA dehydrogenase: DM39_2812, DM39_6903.
4) 3-(Methylthio)acryloyl-CoA <=> Methanethiol + Acetaldehyde. Reaction R10936. No gene is listed for this step.

[Further reactions]
Acetyl-CoA <=> Malonyl-CoA. ATP + Acetyl-CoA + HCO3- <=> ADP + Orthophosphate + Malonyl-CoA (R00742, EC 6.4.1.2). Catalysed by acetyl-CoA carboxylase, biotin carboxylase subunit: DM39_3026, accC (DM39_416); acetyl-CoA carboxylase carboxyl transferase subunit alpha: accA (DM39_2152); acetyl-CoA carboxylase carboxyl transferase subunit beta: accD (DM39_3959); acetyl-CoA carboxylase biotin carboxyl carrier protein: DM39_3025, accB (DM39_417).
3-Hydroxypropionyl-CoA <=> Propenoyl-CoA. 3-Hydroxypropionyl-CoA <=> Propenoyl-CoA + H2O (R03045, EC 4.2.1.17). Catalysed by enoyl-CoA hydratase: DM39_353.
Propenoyl-CoA <=> Propanoyl-CoA. Propanoyl-CoA + NADP+ <=> Propenoyl-CoA + NADPH + H+ (R00919, EC 1.3.1.-). Catalysed by acrylyl-CoA reductase (NADPH): DM39_5260.
Crotonoyl-CoA <=> (S)-3-Hydroxybutanoyl-CoA. (S)-3-Hydroxybutanoyl-CoA <=> Crotonoyl-CoA + H2O (R03026, EC 4.2.1.17). Catalysed by enoyl-CoA hydratase: DM39_353.
(S)-3-Hydroxybutanoyl-CoA <=> Acetoacetyl-CoA. (S)-3-Hydroxybutanoyl-CoA + NAD+ <=> Acetoacetyl-CoA + NADH + H+ (R01975, EC 1.1.1.35). Catalysed by 3-hydroxyacyl-CoA dehydrogenase: DM39_1871, DM39_2811, DM39_2970.
Acetoacetyl-CoA <=> Acetyl-CoA. 2 Acetyl-CoA <=> CoA + Acetoacetyl-CoA (R00238, EC 2.3.1.16, 2.3.1.9). Catalysed by acetyl-CoA C-acetyltransferase: DM39_1752, DM39_1869, DM39_2864, DM39_3656, DM39_4152, DM39_4160, DM39_4932, DM39_5590, DM39_6224, DM39_6230, DM39_6439, DM39_6807, DM39_6905; acetyl-CoA acyltransferase: DM39_2810.
Acetoacetyl-CoA <=> (R)-3-Hydroxybutanoyl-CoA. (R)-3-Hydroxybutanoyl-CoA + NADP+ <=> Acetoacetyl-CoA + NADPH + H+ (R01977, EC 1.1.1.36). Catalysed by acetoacetyl-CoA reductase: phbB-1 (DM39_1751), phbB-1 (DM39_2863).
Oxaloacetate + Acetyl-CoA <=> Citrate. Citrate + CoA <=> Acetyl-CoA + H2O + Oxaloacetate (R00351, EC 2.3.3.1, 2.3.3.5). Catalysed by citrate synthase: DM39_2620, gltA (DM39_3984); 2-methylcitrate synthase: DM39_5179.
Isocitrate <=> Oxalosuccinate. Isocitrate + NADP+ <=> Oxalosuccinate + NADPH + H+ (R01899, EC 1.1.1.42). Catalysed by isocitrate dehydrogenase: DM39_2610, icd.
Oxalosuccinate <=> 2-Oxoglutarate. Oxalosuccinate <=> 2-Oxoglutarate + CO2 (R00268, EC 1.1.1.42). Catalysed by isocitrate dehydrogenase: DM39_2610, icd.
2-Oxoglutarate <=> L-Glutamate. L-Glutamate + NADP+ + H2O <=> 2-Oxoglutarate + Ammonia + NADPH + H+ (R00248, EC 1.4.1.13, 1.4.1.3). Catalysed by glutamate dehydrogenase (NAD(P)+): DM39_477; glutamate synthase (NADPH) large chain: DM39_218; glutamate synthase (NADPH) small chain: gltD (DM39_219).
5-Oxopentanoate <=> Glutarate. 5-Oxopentanoate + NAD+ + H2O <=> Glutarate + NADH + H+ (R02401, EC 1.2.1.20). Catalysed by succinate-semialdehyde dehydrogenase / glutarate-semialdehyde dehydrogenase: DM39_3469, gabD (DM39_4732), gabD (DM39_5271), DM39_5863, DM39_6340, gabD (DM39_6554).
Glutarate <=> Glutaryl-CoA. Glutarate + Succinyl-CoA <=> Glutaryl-CoA + Succinate (R13035, EC 2.8.3.-). Catalysed by glutaryl-CoA transferase: DM39_1302.
Glutaryl-CoA <=> Crotonoyl-CoA. Glutaryl-CoA + Electron-transferring flavoprotein <=> Crotonoyl-CoA + Reduced electron-transferring flavoprotein + CO2 (R02488, EC 1.3.8.6). Catalysed by glutaryl-CoA dehydrogenase: DM39_625.
L-Lysine <=> D-Lysine (R00460, EC 5.1.1.10). Catalysed by amino-acid racemase: DM39_2216.
D-Lysine <=> 6-Amino-2-oxohexanoate (R13034). Catalysed by D-lysine oxidase: DM39_5579, DM39_659.
Delta1-Piperideine-2-carboxylate <=> L-Pipecolate. L-Pipecolate + NADP+ <=> Delta1-Piperideine-2-carboxylate + NADPH + H+ (R02203, EC 1.5.1.1, 1.5.1.21). Catalysed by delta1-piperideine-2-carboxylate reductase: DM39_3738; 1-piperideine-2-carboxylate/1-pyrroline-2-carboxylate reductase [NAD(P)H]: DM39_3532.
L-2-Aminoadipate 6-semialdehyde <=> L-2-Aminoadipate (R13037). Catalysed by L-aminoadipate-semialdehyde dehydrogenase: DM39_5375.
(R)-2-Hydroxyglutarate <=> 2-Oxoglutarate (R13036, EC 1.1.-.-). Catalysed by (R)-2-hydroxyglutarate dehydrogenase: DM39_6651.
Acetyl phosphate <=> Acetyl-CoA. Acetyl-CoA + Orthophosphate <=> CoA + Acetyl phosphate (R00230, EC 2.3.1.8). Catalysed by phosphate acetyltransferase: pta (DM39_3839).
Acetate <=> Acetyl-CoA. ATP + Acetate + CoA <=> AMP + Diphosphate + Acetyl-CoA (R00235, EC 6.2.1.1). Catalysed by acetyl-CoA synthetase: DM39_1196, acs (DM39_2285), DM39_5641, DM39_6440, DM39_6805.
10-Formyltetrahydrofolate <=> 5,10-Methenyltetrahydrofolate. 5,10-Methenyltetrahydrofolate + H2O <=> 10-Formyltetrahydrofolate + H+ (R01655, EC 3.5.4.9). Catalysed by methylenetetrahydrofolate dehydrogenase (NADP+) / methenyltetrahydrofolate cyclohydrolase: DM39_2213.
5,10-Methenyltetrahydrofolate <=> 5,10-Methylenetetrahydrofolate. 5,10-Methylenetetrahydrofolate + NADP+ <=> 5,10-Methenyltetrahydrofolate + NADPH (R01220, EC 1.5.1.5). Catalysed by methylenetetrahydrofolate dehydrogenase (NADP+) / methenyltetrahydrofolate cyclohydrolase: DM39_2213.
5,10-Methylenetetrahydrofolate <=> 5-Methyltetrahydrofolate. 5-Methyltetrahydrofolate + NAD+ <=> 5,10-Methylenetetrahydrofolate + NADH + H+ (R07168, EC 1.5.1.54). Catalysed by methylenetetrahydrofolate reductase (NADH): metF (DM39_80).
(2R)-3-Sulfolactate <=> 3-Sulfopyruvate. (2R)-3-Sulfolactate + NAD+ <=> 3-Sulfopyruvate + NADH + H+ (R07136, EC 1.1.1.37). Catalysed by malate dehydrogenase: mdh.
D-Galactonate <=> 2-Dehydro-3-deoxy-D-galactonate. D-Galactonate <=> 2-Dehydro-3-deoxy-D-galactonate + H2O (R03033, EC 4.2.1.6). Catalysed by galactonate dehydratase: DM39_2757, DM39_4740.
L-Ribulose 5-phosphate <=> D-Xylulose 5-phosphate (R05850, EC 5.1.3.4). Catalysed by L-ribulose-5-phosphate 4-epimerase: DM39_4616.
2-Dehydro-3-deoxy-D-gluconate <=> 2-Dehydro-3-deoxy-6-phospho-D-gluconate. ATP + 2-Dehydro-3-deoxy-D-gluconate <=> ADP + 2-Dehydro-3-deoxy-6-phospho-D-gluconate (R01541, EC 2.7.1.45). Catalysed by 2-dehydro-3-deoxygluconokinase: DM39_1699, DM39_1743.
3-Oxopropanoate <=> Acetyl-CoA. 3-Oxopropanoate + CoA + NAD+ <=> Acetyl-CoA + CO2 + NADH + H+ (R00705, EC 1.2.1.18, 1.2.1.27). Catalysed by malonate-semialdehyde dehydrogenase (acetylating) / methylmalonate-semialdehyde dehydrogenase: mmsA (DM39_1325), mmsA (DM39_3563), mmsA (DM39_3871), mmsA (DM39_4093), mmsA (DM39_5642).
3-Oxopropanoate <=> Acetyl-CoA. 3-Oxopropanoate + CoA + NADP+ <=> Acetyl-CoA + CO2 + NADPH + H+ (R00706, EC 1.2.1.18). Catalysed by malonate-semialdehyde dehydrogenase (acetylating) / methylmalonate-semialdehyde dehydrogenase: mmsA.
Glycerone <=> Glycerone phosphate. ATP + Glycerone <=> ADP + Glycerone phosphate (R01011, EC 2.7.1.29). Catalysed by triose/dihydroxyacetone kinase / FAD-AMP lyase (cyclizing): dak (DM39_6662).
(S)-Malate <=> Pyruvate + CO2. (S)-Malate + NADP+ <=> Pyruvate + CO2 + NADPH + H+ (R00216, EC 1.1.1.40). Catalysed by malate dehydrogenase (oxaloacetate-decarboxylating)(NADP+): maeB (DM39_123), DM39_443.
Phthalate <=> cis-4,5-Dihydroxycyclohexa-1(6),2-diene-1,2-dicarboxylate. Phthalate + Oxygen + NADH + H+ <=> cis-4,5-Dihydroxycyclohexa-1(6),2-diene-1,2-dicarboxylate + NAD+ (R03630, EC 1.14.12.7). Catalysed by phthalate 4,5-dioxygenase: DM39_1999.
4,5-Dihydroxyphthalate <=> 3,4-Dihydroxybenzoate. 4,5-Dihydroxyphthalate <=> 3,4-Dihydroxybenzoate + CO2 (R01635, EC 4.1.1.55). Catalysed by 4,5-dihydroxyphthalate decarboxylase: DM39_6345.
Thiosulfate <=> Tetrathionate. 2 Thiosulfate + 2 Ferricytochrome c <=> Tetrathionate + 2 Ferrocytochrome c (R00029, EC 1.8.2.2). Catalysed by thiosulfate dehydrogenase: DM39_5393.
Acetaldehyde <=> Acetate. Acetaldehyde + NAD+ + H2O <=> Acetate + NADH + H+ (R00710, EC 1.2.1.3). Catalysed by aldehyde dehydrogenase (NAD+): DM39_1721, DM39_2505, DM39_5227, DM39_6419, DM39_6423, DM39_6446, DM39_6537, DM39_6779.
Acetate <=> Acetyl-CoA. ATP + Acetate + CoA <=> ADP + Acetyl-CoA + Orthophosphate (R00229, EC 6.2.1.13). Catalysed by acetate---CoA ligase (ADP-forming): DM39_1221, DM39_3819, DM39_4046.
Acetaldehyde <=> Acetate. Acetaldehyde + NADP+ + H2O <=> Acetate + NADPH + H+ (R00711, EC 1.2.1.-). Catalysed by aldehyde dehydrogenase: acoD (DM39_22).
Glycolaldehyde <=> Glycolate. Glycolaldehyde + NAD+ + H2O <=> Glycolate + NADH + H+ (R01333, EC 1.2.1.21). Catalysed by lactaldehyde dehydrogenase / glycolaldehyde dehydrogenase: aldA (DM39_4738).
Glycolate <=> Glyoxylate. Glycolate + NADP+ <=> Glyoxylate + NADPH + H+ (R00465, EC 1.1.1.79). Catalysed by glyoxylate/hydroxypyruvate/2-ketogluconate reductase: ghrB, DM39_942; glyoxylate/hydroxypyruvate reductase: DM39_3054.
Glycolate <=> Glyoxylate. Glycolate + Oxygen <=> Glyoxylate + Hydrogen peroxide (R00475, EC 1.1.3.15). Catalysed by glycolate dehydrogenase FAD-linked subunit: DM39_5037, DM39_543; glycolate dehydrogenase FAD-binding subunit: DM39_5036, DM39_542; glycolate dehydrogenase iron-sulfur subunit: DM39_5035, DM39_541.
Glycolate <=> Glyoxylate. Glycolate + Acceptor <=> Glyoxylate + Reduced acceptor (R00476, EC 1.1.99.14). Catalysed by glycolate dehydrogenase FAD-linked subunit: DM39_5037, DM39_543; glycolate dehydrogenase FAD-binding subunit: DM39_5036, DM39_542; glycolate dehydrogenase iron-sulfur subunit: DM39_5035, DM39_541.
Succinate + 2-Hydroxy-2,4-pentadienoate <=> 2-Hydroxy-6-oxonona-2,4-diene-1,9-dioate. 2-Hydroxy-2,4-pentadienoate + Succinate <=> 2-Hydroxy-6-oxonona-2,4-diene-1,9-dioate + H2O (R02603, EC 3.7.1.14). Catalysed by 2-hydroxy-6-oxonona-2,4-dienedioate hydrolase: DM39_2004, bphD.
Succinate <=> Succinyl-CoA. Succinyl-CoA + Acetate <=> Acetyl-CoA + Succinate (R10343, EC 2.8.3.18). Catalysed by succinyl-CoA:acetate CoA-transferase: DM39_3748.
Fumarate + Acetoacetate <=> 4-Fumarylacetoacetate. Acetoacetate + Fumarate <=> 4-Fumarylacetoacetate + H2O (R01364, EC 3.7.1.2). Catalysed by fumarylacetoacetase: fahA (DM39_632); fumarylacetoacetate (FAA) hydrolase: DM39_3000.
(S)-Malate <=> Glyoxylate. (S)-Malate + CoA <=> Acetyl-CoA + H2O + Glyoxylate (R00472, EC 2.3.3.9). Catalysed by malate synthase: aceB (DM39_2114), glcB (DM39_5033).
Pyruvate <=> Phosphoenolpyruvate. ATP + Pyruvate <=> ADP + Phosphoenolpyruvate (R00200, EC 2.7.1.40). Catalysed by pyruvate kinase: pyk (DM39_2711), pyk (DM39_5585).
Phosphoenolpyruvate <=> 3-Phosphonopyruvate (R00661, EC 5.4.2.9). Catalysed by phosphoenolpyruvate phosphomutase: aepX (DM39_3753).
3-Phosphonopyruvate <=> Phosphonoacetaldehyde. 3-Phosphonopyruvate <=> Phosphonoacetaldehyde + CO2 (R04053, EC 4.1.1.82). Catalysed by phosphonopyruvate decarboxylase: aepY (DM39_3754).
Phosphonoacetaldehyde <=> Acetaldehyde. Phosphonoacetaldehyde + H2O <=> Acetaldehyde + Orthophosphate (R00747, EC 3.11.1.1). Catalysed by phosphonoacetaldehyde hydrolase: phnX (DM39_4565).
Phosphonoacetaldehyde <=> Phosphonoacetate. Phosphonoacetaldehyde + NAD+ + H2O <=> Phosphonoacetate + NADH + H+ (R04251, EC 1.2.1.-). Catalysed by phosphonoacetaldehyde dehydrogenase: phnY (DM39_3243), phnY (DM39_3832), phnY (DM39_5344).
Phosphonoacetate <=> Acetate. Phosphonoacetate + H2O <=> Acetate + Orthophosphate (R00318, EC 3.11.1.2). Catalysed by phosphonoacetate hydrolase: phnA (DM39_3244), phnA (DM39_5343).
Pyruvate <=> Acetyl-CoA. Pyruvate + CoA + NAD+ <=> Acetyl-CoA + CO2 + NADH + H+ (R00209, EC 1.2.1.104). Catalysed by pyruvate dehydrogenase E1 component: aceE (DM39_2210); dihydrolipoyl dehydrogenase: lpdA (DM39_1401), lpdA (DM39_2208), lpdA (DM39_6350); pyruvate dehydrogenase E2 component (dihydrolipoyllysine-residue acetyltransferase): acoC (DM39_1799), aceF (DM39_2209).
Pyruvate + Succinate semialdehyde <=> 2,4-Dihydroxyhept-2-enedioate. Succinate semialdehyde + Pyruvate <=> 2,4-Dihydroxyhept-2-enedioate (R01647, EC 4.1.2.52). Catalysed by 4-hydroxy-2-oxoheptanedioate aldolase: hpaI (DM39_3633), DM39_5864, DM39_6313, DM39_6514, DM39_6523.
Succinate semialdehyde <=> Succinate. Succinate semialdehyde + NAD+ + H2O <=> Succinate + NADH + H+ (R00713, EC 1.2.1.16). Catalysed by succinate-semialdehyde dehydrogenase / glutarate-semialdehyde dehydrogenase: DM39_3469, gabD, DM39_5863, DM39_6340.
Succinate semialdehyde <=> Succinate. Succinate semialdehyde + NADP+ + H2O <=> Succinate + NADPH + H+ (R00714, EC 1.2.1.16, 1.2.1.79). Catalysed by succinate-semialdehyde dehydrogenase / glutarate-semialdehyde dehydrogenase: DM39_3469, gabD, DM39_5863, DM39_6340.
(S)-3-Hydroxybutanoyl-CoA <=> Acetoacetyl-CoA. (S)-3-Hydroxybutanoyl-CoA + NADP+ <=> Acetoacetyl-CoA + NADPH + H+ (R01976, EC 1.1.1.157). Catalysed by 3-hydroxybutyryl-CoA dehydrogenase: DM39_4159, DM39_4501, DM39_6117, DM39_6906.
4-Methylcatechol <=> 3-Methyl-cis,cis-hexadienedioate. 4-Methylcatechol + Oxygen <=> 3-Methyl-cis,cis-hexadienedioate (R05299, EC 1.13.11.1). Catalysed by catechol 1,2-dioxygenase: catA.
3-Methyl-cis,cis-hexadienedioate <=> 3-Methylmuconolactone (R09229, EC 5.5.1.1). Catalysed by muconate cycloisomerase: DM39_4374, catB.
Oxaloacetate <=> Phosphoenolpyruvate. GTP + Oxaloacetate <=> GDP + Phosphoenolpyruvate + CO2 (R00431, EC 4.1.1.32). Catalysed by phosphoenolpyruvate carboxykinase (GTP): DM39_3415.
Oxaloacetate <=> Phosphoenolpyruvate. ITP + Oxaloacetate <=> IDP + Phosphoenolpyruvate + CO2 (R00726, EC 4.1.1.32). Catalysed by phosphoenolpyruvate carboxykinase (GTP): DM39_3415.
Adipyl-CoA <=> 5-Carboxy-2-pentenoyl-CoA. Adipyl-CoA + FAD <=> 5-Carboxy-2-pentenoyl-CoA + FADH2 (R06943, EC 1.3.99.-). Catalysed by acyl-CoA dehydrogenase: DM39_6436.
L-Glutamate <=> L-Glutamine. 2 L-Glutamate + NADP+ <=> L-Glutamine + 2-Oxoglutarate + NADPH + H+ (R00114, EC 1.4.1.13). Catalysed by glutamate synthase (NADPH) large chain: DM39_218; glutamate synthase (NADPH) small chain: gltD.
L-Glutamate <=> 2-Oxoglutarate. L-Glutamate + NAD+ + H2O <=> 2-Oxoglutarate + Ammonia + NADH + H+ (R00243, EC 1.4.1.2, 1.4.1.3). Catalysed by glutamate dehydrogenase (NAD(P)+): DM39_477; glutamate dehydrogenase: DM39_5985.
2-Oxoglutarate <=> Succinyl-CoA. 2-Oxoglutarate + CoA + NAD+ <=> Succinyl-CoA + CO2 + NADH + H+ (R08549, EC 1.2.1.105). Catalysed by 2-oxoglutarate dehydrogenase E1 component: sucA (DM39_1399); dihydrolipoyl dehydrogenase: lpdA; 2-oxoglutarate dehydrogenase E2 component (dihydrolipoamide succinyltransferase): sucB (DM39_1400).
4-Aminobutanoate <=> Succinate semialdehyde. 4-Aminobutanoate + 2-Oxoglutarate <=> Succinate semialdehyde + L-Glutamate (R01648, EC 2.6.1.19). Catalysed by 4-aminobutyrate aminotransferase: gabT (DM39_5272).
L-Glutamate <=> L-Glutamyl-tRNA(Glu). tRNA(Glu) + L-Glutamate + ATP <=> L-Glutamyl-tRNA(Glu) + Diphosphate + AMP (R05578, EC 6.1.1.17). Catalysed by glutamyl-tRNA synthetase: gltX (DM39_2126).
L-Glutamyl-tRNA(Glu) <=> (S)-4-Amino-5-oxopentanoate. L-Glutamyl-tRNA(Glu) + NADPH + H+ <=> (S)-4-Amino-5-oxopentanoate + tRNA(Glu) + NADP+ (R04109, EC 1.2.1.70). Catalysed by glutamyl-tRNA reductase: hemA (DM39_319).
(S)-4-Amino-5-oxopentanoate <=> 5-Aminolevulinate. 5-Aminolevulinate <=> (S)-4-Amino-5-oxopentanoate (R02272, EC 5.4.3.8). Catalysed by glutamate-1-semialdehyde 2,1-aminomutase: DM39_5068, hemL (DM39_786).
5-Aminolevulinate <=> Porphobilinogen. 2 5-Aminolevulinate <=> Porphobilinogen + 2 H2O (R00036, EC 4.2.1.24). Catalysed by porphobilinogen synthase: DM39_194.
Porphobilinogen <=> Hydroxymethylbilane. 4 Porphobilinogen + H2O <=> Hydroxymethylbilane + 4 Ammonia (R00084, EC 2.5.1.61). Catalysed by hydroxymethylbilane synthase: hemC (DM39_2510).
Hydroxymethylbilane <=> Uroporphyrinogen III. Hydroxymethylbilane <=> Uroporphyrinogen III + H2O (R03165, EC 4.2.1.75). Catalysed by uroporphyrinogen III methyltransferase / synthase: DM39_2509.
Uroporphyrinogen III <=> Precorrin 2. 2 S-Adenosyl-L-methionine + Uroporphyrinogen III <=> 2 S-Adenosyl-L-homocysteine + Precorrin 2 (R03194, EC 2.1.1.107). Catalysed by uroporphyrin-III C-methyltransferase: cobA (DM39_1621), cobA (DM39_2558), cobA (DM39_6157); uroporphyrinogen III methyltransferase / synthase: DM39_2509.
Isocitrate <=> Glyoxylate. Isocitrate <=> Succinate + Glyoxylate (R00479, EC 4.1.3.1). Catalysed by isocitrate/methylisocitrate lyase: aceA, DM39_783.
3-Phospho-D-glycerate <=> 3-Phosphonooxypyruvate. 3-Phospho-D-glycerate + NAD+ <=> 3-Phosphonooxypyruvate + NADH + H+ (R01513, EC 1.1.1.95). Catalysed by D-3-phosphoglycerate dehydrogenase / 2-oxoglutarate reductase: DM39_3232, DM39_4198, DM39_5865.
D-Glyceraldehyde 3-phosphate <=> 3-Phospho-D-glycerate. D-Glyceraldehyde 3-phosphate + NADP+ + H2O <=> 3-Phospho-D-glycerate + NADPH + H+ (R01058, EC 1.2.1.9). Catalysed by glyceraldehyde-3-phosphate dehydrogenase (NADP+): DM39_4645.
Glycerone phosphate <=> Methylglyoxal. Glycerone phosphate <=> Methylglyoxal + Orthophosphate (R01016, EC 4.2.3.3). Catalysed by methylglyoxal synthase: mgsA (DM39_2392).
D-Ribose 5-phosphate <=> 5-Phospho-alpha-D-ribose 1-diphosphate. ATP + D-Ribose 5-phosphate <=> AMP + 5-Phospho-alpha-D-ribose 1-diphosphate (R01049, EC 2.7.6.1). Catalysed by ribose-phosphate pyrophosphokinase: prs (DM39_2895).
N6-Hydroxy-L-lysine <=> N6-Acetyl-N6-hydroxy-L-lysine. Acetyl-CoA + N6-Hydroxy-L-lysine <=> CoA + N6-Acetyl-N6-hydroxy-L-lysine (R03168, EC 2.3.1.102). Catalysed by acetyl CoA:N6-hydroxylysine acetyl transferase: DM39_1608, DM39_1612.
D-Lysine <=> 6-Amino-2-oxohexanoate. D-Lysine + 2-Oxo acid <=> 6-Amino-2-oxohexanoate + D-Amino acid (R02851, EC 2.6.1.21). Catalysed by D-alanine transaminase: DM39_2981.
Delta1-Piperideine-2-carboxylate <=> L-Pipecolate. L-Pipecolate + NAD+ <=> Delta1-Piperideine-2-carboxylate + NADH + H+ (R02201, EC 1.5.1.1). Catalysed by 1-piperideine-2-carboxylate/1-pyrroline-2-carboxylate reductase [NAD(P)H]: DM39_3532.
L-Serine <=> O-Acetyl-L-serine. L-Serine + Acetyl-CoA <=> O-Acetyl-L-serine + CoA (R00586, EC 2.3.1.30). Catalysed by serine O-acetyltransferase: cysE (DM39_2159), DM39_4625, DM39_4947.
L-Serine <=> 5,10-Methylenetetrahydromethanopterin. L-Serine + 5,6,7,8-Tetrahydromethanopterin <=> 5,10-Methylenetetrahydromethanopterin + Glycine + H2O (R09099, EC 2.1.2.1). Catalysed by glycine hydroxymethyltransferase: DM39_4973, glyA2, DM39_614.
2-Phospho-D-glycerate <=> 3-Phospho-D-glycerate (R01518, EC 5.4.2.11). Catalysed by 2,3-bisphosphoglycerate-dependent phosphoglycerate mutase: gpmA (DM39_2948); 2,3-bisphosphoglycerate-dependent phosphoglycerate mutase: DM39_494.
alpha-D-Glucose 6-phosphate <=> beta-D-Fructose 6-phosphate (R02740, EC 5.3.1.9). Catalysed by glucose-6-phosphate isomerase: DM39_1883.
Toluate <=> cis-1,2-Dihydroxy-4-methylcyclohexa-3,5-diene-1-carboxylate. Toluate + Oxygen + NADPH + H+ <=> cis-1,2-Dihydroxy-4-methylcyclohexa-3,5-diene-1-carboxylate + NADP+ (R05291, EC 1.14.12.-). Catalysed by benzoate/toluate 1,2-dioxygenase subunit alpha: cbdA; benzoate/toluate 1,2-dioxygenase subunit beta: benB; benzoate/toluate 1,2-dioxygenase reductase component: DM39_5093.
cis-1,2-Dihydroxy-4-methylcyclohexa-3,5-diene-1-carboxylate <=> 4-Methylcatechol. cis-1,2-Dihydroxy-4-methylcyclohexa-3,5-diene-1-carboxylate + NADP+ <=> 4-Methylcatechol + CO2 + NADPH + H+ (R05293, EC 1.3.1.67). Catalysed by dihydroxycyclohexadiene carboxylate dehydrogenase: DM39_5094.
